Tropane, piperidine and pyridine alkaloid biosynthesis in Frankia sp. (strain EuI1c)
Subsystem of Path2Models BMID000000140209, a genome-scale metabolic model of Frankia sp. (strain EuI1c). It holds 6 reactions and 3 genes.
The model assigns no subsystems; reactions are grouped by the KEGG pathway of their KEGG reaction, so a group may be only a fragment of its pathway. Arrows are two-way because the pipeline did not curate directions.

reaction | equation | compartment | EC | gene rule | PMID
MNXR32168_i: L-Phenylalanine:2-oxoglutarate aminotransferase | 2-oxoglutarate + L-phenylalanine <=> keto-phenylpyruvate + L-glutamate | intracellular | 2.6.1.1, 2.6.1.24, 2.6.1.42, 2.6.1.5, 2.6.1.57, 2.6.1.58, 2.6.1.60, 2.6.1.7, 2.6.1.9 | FraEuI1c_4992 | -
MNXR8072_i: L-phenylalanine:pyruvate aminotransferase | pyruvate + L-phenylalanine <=> keto-phenylpyruvate + L-alanine zwitterion | intracellular | 2.6.1.58 | FraEuI1c_4992 | -
MNXR7284_i: L-Lysine:NAD+ 6-oxidoreductase (deaminating) | H2O + L-lysinium(1+) + NAD(+) <=> H(+) + NADH(2-) + NH4(+) + allysine zwitterion | intracellular | 1.4.1.18 | FraEuI1c_2435 | -
MNXR317_i: (S)-2-Amino-6-oxohexanoate hydro-lyase (spontaneous) | H(+) + H2O + L-1-piperideine-6-carboxylate <=> allysine zwitterion | intracellular | 1.4.1.18 | - | -
MNXR3833_i: primary-amine oxidase | H(+) + NH4(+) + 1-methylpyrrolinium + hydrogen peroxide <=> H(+) + N-methylputrescinium(2+) + dioxygen | intracellular | 1.4.3.21, 1.4.3.6 | FraEuI1c_0778 | -
MNXR16856_i: primary-amine oxidase | H(+) + H2O + dioxygen + cadaverine <=> H(+) + NH4(+) + hydrogen peroxide + 5-aminopentanal | intracellular | 1.4.3.21 | FraEuI1c_0778 | -